AB141P03Balanced (celawson87/reverseEcology): Purine Utilization|Hydantoin metabolism
Organism: an organism or community that the file does not name
3 reactions and 1 gene.

reaction | equation | compartment | EC | gene rule | PMID
rxn09657: Thiamine transport in via proton symport | H+ [extracellular] + Thiamin [extracellular] <-> H+ [cytoplasm] + Thiamin [cytoplasm] | several | - | kb|g.236179.CDS.481 | -
rxn05197: Uracil ion-coupled transport | H+ [extracellular] + Uracil [extracellular] <-> H+ [cytoplasm] + Uracil [cytoplasm] | several | 2.A.40.-.- | kb|g.236179.CDS.481 | -
rxn05682: allantoin transport in via proton symport | H+ [extracellular] + Allantoin [extracellular] <-> H+ [cytoplasm] + Allantoin [cytoplasm] | several | - | kb|g.236179.CDS.481 | -